Butanoate metabolism in Vibrio harveyi (strain ATCC BAA-1116 / BB120)
Subsystem of Path2Models BMID000000141415, a genome-scale metabolic model of Vibrio harveyi (strain ATCC BAA-1116 / BB120). It holds 28 reactions and 57 genes.
The model assigns no subsystems; reactions are grouped by the KEGG pathway of their KEGG reaction, so a group may be only a fragment of its pathway. Arrows are two-way because the pipeline did not curate directions.

reaction | equation | compartment | EC | gene rule | PMID
Butanoyl-CoA:oxygen 2-oxidoreductase | H(+) + crotonoyl-CoA(4-) + FADH2 <-> H(+) + butanoyl-CoA + FAD | intracellular | 1.3.3.6, 1.3.8.1, 1.3.8.7, 1.3.99.-, 1.3.99.2, 1.3.99.3 | VIBHAR_03204 | -
butanoyl-CoA:phosphate butanoyltransferase | CoA + butanoyl phosphate(2-) <-> butanoyl-CoA + phosphate | intracellular | 2.3.1.19 | VIBHAR_01632 or MetaCyc_GJCH_1622_MONOMER | -
butanal:NAD+ oxidoreductase (CoA-acylating) | H(+) + NADH(2-) + butanoyl-CoA <-> butanal + CoA + NAD(+) | intracellular | 1.2.1.10, 1.2.1.57 | VIBHAR_03018 | -
R03545 | H(+) + butanal + NADPH <-> butan-1-ol + NADP(+) | intracellular | 1.1.1.- | - | -
R03544 | H(+) + NADH(2-) + butanal <-> butan-1-ol + NAD(+) | intracellular | 1.1.1.- | - | -
(S)-3-Hydroxybutanoyl-CoA:NAD+ oxidoreductase | H(+) + NADH(2-) + acetoacetyl-CoA(4-) <-> (S)-3-hydroxybutanoyl-CoA(4-) + NAD(+) | intracellular | 1.1.1.157, 1.1.1.211, 1.1.1.35 | VIBHAR_00460 or VIBHAR_03120 | -
(S)-3-Hydroxybutanoyl-CoA hydro-lyase | H2O + crotonoyl-CoA(4-) <-> (S)-3-hydroxybutanoyl-CoA(4-) | intracellular | 4.2.1.-, 4.2.1.116, 4.2.1.17, 4.2.1.55 | VIBHAR_00460 or VIBHAR_03120 or MetaCyc_GJCH_4464_MONOMER or MetaCyc_GJCH_4471_MONOMER or MetaCyc_GJCH_4472_MONOMER or MetaCyc_GJCH_5592_MONOMER | -
(S)-3-Hydroxybutanoyl-CoA 3-epimerase | (R)-3-hydroxybutanoyl-CoA(4-) <-> (S)-3-hydroxybutanoyl-CoA(4-) | intracellular | 5.1.2.3 | VIBHAR_00460 or VIBHAR_03120 | -
(S)-3-Hydroxybutanoyl-CoA:NADP+ oxidoreductase | H(+) + acetoacetyl-CoA(4-) + NADPH <-> (S)-3-hydroxybutanoyl-CoA(4-) + NADP(+) | intracellular | 1.1.1.157, 1.1.1.35 | VIBHAR_00460 or VIBHAR_03120 | -
Succinate-semialdehyde:NADP+ oxidoreductase | 2 H(+) + succinate(2-) + NADPH <-> 4-oxobutanoate + H2O + NADP(+) | intracellular | 1.2.1.16, 1.2.1.79 | VIBHAR_03608 or MetaCyc_GJCH_3597_MONOMER | -
(R)-3-Hydroxybutanoyl-CoA:NADP+ oxidoreductase | H(+) + acetoacetyl-CoA(4-) + NADPH <-> (R)-3-hydroxybutanoyl-CoA(4-) + NADP(+) | intracellular | 1.1.1.36 | VIBHAR_05365 | -
R04254 | CoA + poly(3-hydroxybutyrate) <-> (R)-3-hydroxybutanoyl-CoA(4-) | intracellular | 2.3.1.- | VIBHAR_05368 | -
(3R)-3-Hydroxybutanoyl-CoA hydro-lyase | H2O + crotonoyl-CoA(4-) <-> (R)-3-hydroxybutanoyl-CoA(4-) | intracellular | 1.1.1.36, 4.2.1.55 | - | -
Succinate-semialdehyde:NAD+ oxidoreductase | 2 H(+) + NADH(2-) + succinate(2-) <-> 4-oxobutanoate + H2O + NAD(+) | intracellular | 1.2.1.16, 1.2.1.24 | VIBHAR_03608 | -
Butanoyl-CoA:(acceptor) 2,3-oxidoreductase | H(+) + NADH(2-) + crotonoyl-CoA(4-) <-> butanoyl-CoA + NAD(+) | intracellular | 1.3.1.44, 1.3.8.1, 1.3.99.2 | VIBHAR_03204 | -
Butanoyl-CoA:acetate CoA-transferase | acetyl-CoA(4-) + butyrate <-> butanoyl-CoA + acetate | intracellular | 2.8.3.8 | - | -
4-aminobutanoate:2-oxoglutarate aminotransferase | 4-oxobutanoate + L-glutamate <-> 4-aminobutanoate + 2-oxoglutarate | intracellular | 2.6.1.19 | VIBHAR_04875 or MetaCyc_GJCH_3861_MONOMER | -
L-glutamate 1-carboxy-lyase (4-aminobutanoate-forming) | H(+) + L-glutamate <-> CO(2) + 4-aminobutanoate | intracellular | 4.1.1.15, 4.1.1.19 | VIBHAR_02632 or VIBHAR_03063 or MetaCyc_GJCH_2622_MONOMER or MetaCyc_GJCH_3054_MONOMER | -
4-aminobutyrate transaminase (pyruvate dependent) | 4-oxobutanoate + L-alanine zwitterion <-> 4-aminobutanoate + pyruvate | intracellular | 2.6.1.-, 2.6.1.96 | VIBHAR_04875 | -
pyruvate:pyruvate acetaldehydetransferase (decarboxylating) | H(+) + 2 pyruvate <-> CO(2) + 2-acetyllactate | intracellular | 2.2.1.6, 4.1.3.18 | VIBHAR_00410 or VIBHAR_00411 or VIBHAR_00825 or VIBHAR_00826 or MetaCyc_GJCH_403_MONOMER or MetaCyc_GJCH_404_MONOMER or MetaCyc_GJCH_817_MONOMER or MetaCyc_GJCH_818_MONOMER | -
pyruvate:ferredoxin 2-oxidoreductase (CoA-acetylating) | H(+) + CO(2) + reduced ferredoxin + acetyl-CoA(4-) <-> CoA + oxidized ferredoxin + pyruvate | intracellular | 1.2.7.-, 1.2.7.1 | VIBHAR_00037 or VIBHAR_01546 or VIBHAR_02963 or VIBHAR_03462 or VIBHAR_03463 or VIBHAR_03464 or VIBHAR_05553 or VIBHAR_05554 or VIBHAR_05555 | -
Acetyl-CoA:formate C-acetyltransferase | CoA + pyruvate <-> acetyl-CoA(4-) + formate | intracellular | 1.97.1.4, 2.3.1.54 | VIBHAR_01546 or VIBHAR_02963 or VIBHAR_00037 or VIBHAR_03462 or VIBHAR_03463 or VIBHAR_03464 or VIBHAR_05553 or VIBHAR_05554 or VIBHAR_05555 or MetaCyc_GJCH_1536_MONOMER or MetaCyc_GJCH_2953_MONOMER | -
Acetyl-CoA:acetyl-CoA C-acetyltransferase | CoA + acetoacetyl-CoA(4-) <-> 2 acetyl-CoA(4-) | intracellular | 2.3.1.16, 2.3.1.9 | VIBHAR_01631 or VIBHAR_05366 or VIBHAR_05482 | -
(S)-3-hydroxy-3-methylglutaryl-CoA acetoacetate-lyase (acetyl-CoA-forming) | acetoacetate + acetyl-CoA(4-) <-> (3S)-3-hydroxy-3-methylglutaryl-CoA(5-) | intracellular | 4.1.3.4 | VIBHAR_05477 or MetaCyc_GJCH_4463_MONOMER | -
Acetoacetate:CoA ligase (AMP-forming) | diphosphate(3-) + acetoacetyl-CoA(4-) + AMP <-> CoA + acetoacetate + ATP | intracellular | 6.2.1.16 | VIBHAR_05420 | -
ATP:butanoate 1-phosphotransferase | ATP + butyrate <-> butanoyl phosphate(2-) + ADP | intracellular | 2.7.2.7 | VIBHAR_01633 or MetaCyc_GJCH_1623_MONOMER | -
Succinate:ubiquinone oxidoreductase | succinate(2-) + Ubiquinone <-> Ubiquinol + fumarate(2-) | intracellular | 1.3.5.1 | VIBHAR_00131 or VIBHAR_00132 or VIBHAR_00133 or VIBHAR_00134 or VIBHAR_01351 or VIBHAR_01352 or VIBHAR_01353 or VIBHAR_01354 or VIBHAR_05539 | -
Maleate cis-trans-isomerase | fumarate(2-) <-> maleate(2-) | intracellular | 5.2.1.1 | VIBHAR_04928 | -